Path2Models BMID000000140979: Taurine and hypotaurine metabolism
Organism: Salmonella pullorum (strain RKS5078 / SGSC2294)
5 reactions and 15 genes.
The model assigns no subsystems; reactions are grouped by the KEGG pathway of their KEGG reaction, so a group may be only a fragment of its pathway. Arrows are two-way because the pipeline did not curate directions.

1. L-glutamate:NAD+ oxidoreductase (deaminating), EC 1.4.1.2, 1.4.1.3, 1.4.1.4
   H2O + NAD(+) + L-glutamate ⇌ H(+) + NADH(2-) + NH4(+) + 2-oxoglutarate  (intracellular)
   Genes: SPUL_1610 or SPUL_1113 or SPUL_3340 or SPUL_3341 or MetaCyc_GH9O_2041_MONOMER
   KEGG R00243

2. L-Alanine:NAD+ oxidoreductase (deaminating), EC 1.4.1.1
   H2O + L-alanine zwitterion + NAD(+) ⇌ H(+) + NADH(2-) + NH4(+) + pyruvate  (intracellular)
   Genes: SPUL_0557
   KEGG R00396

3. acetyl-CoA:phosphate acetyltransferase, EC 2.3.1.8
   CoA + acetyl phosphate(2-) ⇌ acetyl-CoA(4-) + phosphate  (intracellular)
   Genes: SPUL_0549 or SPUL_0414 or MetaCyc_GH9O_484_MONOMER or MetaCyc_GH9O_634_MONOMER
   KEGG R00230

4. (5-L-glutamyl)-peptide:taurine 5-glutamyltransferase, EC 2.3.2.2
   taurine + (5-L-Glutamyl)-peptide ⇌ a peptide + 5-Glutamyl-taurine  (intracellular)
   Genes: SPUL_4028
   KEGG R01687

5. ATP:acetate phosphotransferase, EC 2.7.2.1, 2.7.2.15
   acetyl phosphate(2-) + ADP ⇌ acetate + ATP  (intracellular)
   Genes: SPUL_0550 or SPUL_0843 or MetaCyc_GH9O_635_MONOMER or MetaCyc_GH9O_4035_MONOMER
   KEGG R00315

Genes: SPUL_1610, SPUL_1113, SPUL_3340, SPUL_3341, MetaCyc_GH9O_2041_MONOMER, SPUL_0549, SPUL_0414, MetaCyc_GH9O_484_MONOMER, MetaCyc_GH9O_634_MONOMER, SPUL_4028, SPUL_0550, SPUL_0843, MetaCyc_GH9O_635_MONOMER, MetaCyc_GH9O_4035_MONOMER, SPUL_0557